1659.4 (emmamglass/PATHGENN): Terpenoid backbone biosynthesis
Organism: Actinomyces israelii
12 reactions and 11 genes.
The model file names no subsystems; reactions are grouped by the subsystem or pathway that their identifiers have in BiGG, VMH, KEGG or MetaCyc, so a group may be only a fragment of its pathway.
The model names genes by KEGG entries, such as air:NCTC12972_00001. These are probably homologs, not this organism's own genes.

1. Cdp-Me Kinase, EC 2.7.1.148
   4--cytidine5-diphospho-2-C-methyl-D-erythritol + ATP <=> 2-phospho-4--cytidine5-diphospho-2-C-methyl-D-erythritol + ADP + H+  (cytosol)
   Genes: air:NCTC12972_00001

2. (E)-4-hydroxy-3-methylbut-2-en-1-yl-diphosphate:oxidized ferredoxin, EC 1.17.7.1
   2-C-methyl-D-erythritol2-4-cyclodiphosphate + 2 H+ + 2 Reducedferredoxin <=> H2O + 1-Hydroxy-2-methyl-2-butenyl 4-diphosphate + 2 Oxidizedferredoxin  (cytosol)
   Genes: air:NCTC12972_01156

3. (E)-4-hydroxy-3-methylbut-2-en-1-yl diphosphate reductase, EC 1.17.1.2
   1-Hydroxy-2-methyl-2-butenyl 4-diphosphate + NADH + H+ => DMAPP + H2O + NAD  (cytosol)
   Genes: air:NCTC12972_00066 or mtho:MOTHE_c13140

4. (2E,6E)-farnesyl diphosphate synthetase, EC 2.5.1.1
   Isopentenyldiphosphate + DMAPP => PPi + H+ + Geranyldiphosphate  (cytosol)
   Genes: air:NCTC12972_00972

5. Z-farnesyl diphosphate synthase, EC 2.5.1.68
   Isopentenyldiphosphate + Geranyldiphosphate => (2Z,6E)-Farnesyl diphosphate + PPi + H+  (cytosol)
   Genes: air:NCTC12972_00061

6. (2E,6E)-farnesyl diphosphate synthase, EC 2.5.1.10
   Isopentenyldiphosphate + Geranyldiphosphate => PPi + H+ + Farnesyldiphosphate  (cytosol)
   Genes: air:NCTC12972_00972

7. Heppp Synthase, EC 2.5.1.30
   Farnesyldiphosphate + 4 Isopentenyldiphosphate => all-trans-Heptaprenyl diphosphate + 4 PPi + 4 H+  (cytosol)
   Genes: air:NCTC12972_00149

8. Trans,Trans-Farnesyl-Diphosphate:Isopentenyl-Diphosphate Farnesyltranstransferase, EC 2.5.1.29
   Isopentenyldiphosphate + Farnesyldiphosphate => Geranylgeranyl diphosphate + PPi + H+  (cytosol)
   Genes: air:NCTC12972_00972

9. (E)-4-hydroxy-3-methylbut-2-en-1-yl diphosphate reductase, EC 1.17.1.2
   NADPH + H+ + 1-Hydroxy-2-methyl-2-butenyl 4-diphosphate => H2O + NADP + Isopentenyldiphosphate  (cytosol)
   Genes: air:NCTC12972_00066 or mtho:MOTHE_c13140

10. Di-Trans,Poly-Cis-Decaprenyl-Diphosphate:Isopentenyl-Diphosphate, EC 2.5.1.31
   trans,trans,cis-Geranylgeranyl diphosphate + 7 Isopentenyldiphosphate => 7 PPi + 7 H+ + Bactoprenyl diphosphate  (cytosol)
   Genes: air:NCTC12972_01011

11. 1-Deoxy-D-xylulose-5-phosphate isomeroreductase, EC 1.1.1.267
   2-C-methyl-D-erythritol4-phosphate + NADP <=> 1-deoxy-D-xylulose5-phosphate + NADPH + H+  (cytosol)
   Genes: psim:KR76_10670 or air:NCTC12972_01158

12. 2-C-methyl-D-erythritol 2,4-cyclodiphosphate synthase, EC 4.6.1.12
   CMP + 2-C-methyl-D-erythritol2-4-cyclodiphosphate => 2-phospho-4--cytidine5-diphospho-2-C-methyl-D-erythritol  (cytosol)
   Genes: air:NCTC12972_01762